Cell Envelope Biosynthesis in an organism or community that the file does not name
Subsystem of ModelinRefCondition_2ahhmp_c (bgoli/cbmpy-dev), a genome-scale metabolic model of an organism or community that the file does not name. It holds 70 reactions.
The model file names no subsystems; reactions are grouped by the subsystem or pathway that their identifiers have in BiGG, VMH, KEGG or MetaCyc, so a group may be only a fragment of its pathway.

reaction | equation | compartment | EC | gene rule | PMID
glutamine-fructose-6-phosphate transaminase | L-Glutamine + D-Fructose 6-phosphate -> L-Glutamate + D-Glucosamine 6-phosphate | cytosol | 2.6.1.16 | - | -
phosphoglucosamine mutase | D-Glucosamine 1-phosphate <-> D-Glucosamine 6-phosphate | cytosol | 5.4.2.10 | - | -
glutamate racemase | D-Glutamate <-> L-Glutamate | cytosol | 5.1.1.3 | - | -
3-oxoacyl-[acyl-carrier-protein] reductase (n-C4_0) | H+ + NADPH + Acetoacetyl-ACP <-> (3R)-3-Hydroxyacyl-[acyl-carrier protein] + NADP+ | cytosol | 1.1.1.100 | - | -
3-hydroxyacyl-[acyl-carrier-protein] dehydratase (n-C4_0) | (3R)-3-Hydroxyacyl-[acyl-carrier protein] -> H2O + But-2-enoyl-[acyl-carrier protein] | cytosol | 4.2.1.58 | - | -
enoyl-[acyl-carrier-protein] reductase (NADPH) (n-C4_0) | H+ + But-2-enoyl-[acyl-carrier protein] + NADPH -> NADP+ + Butyryl-ACP (n-C4_0ACP) | cytosol | 2.3.1.86 | - | -
3-oxoacyl-[acyl-carrier-protein] synthase (n-C6_0) | H+ + Malonyl-[acyl-carrier protein] + Butyryl-ACP (n-C4_0ACP) -> CO2 + 3-Oxohexanoyl-[acyl-carrier protein] + acyl carrier protein | cytosol | 2.3.1.86 | - | -
3-oxoacyl-[acyl-carrier-protein] reductase (n-C6_0) | H+ + NADPH + 3-Oxohexanoyl-[acyl-carrier protein] <-> (R)-3-Hydroxyhexanoyl-[acyl-carrier protein] + NADP+ | cytosol | 1.1.1.100, 2.3.1.-, 2.3.1.85 | - | -
3-hydroxyacyl-[acyl-carrier-protein] dehydratase (n-C6_0) | (R)-3-Hydroxyhexanoyl-[acyl-carrier protein] -> H2O + trans-Hex-2-enoyl-[acyl-carrier protein] | cytosol | 2.3.1.-, 2.3.1.85, 2.3.1.86 | - | -
enoyl-[acyl-carrier-protein] reductase (NADPH) (n-C6_0) | H+ + trans-Hex-2-enoyl-[acyl-carrier protein] + NADPH -> NADP+ + Hexanoyl-ACP (n-C6_0ACP) | cytosol | 2.3.1.86 | - | -
3-oxoacyl-[acyl-carrier-protein] synthase (n-C8_0) | H+ + Malonyl-[acyl-carrier protein] + Hexanoyl-ACP (n-C6_0ACP) -> CO2 + 3-Oxooctanoyl-[acyl-carrier protein] + acyl carrier protein | cytosol | 2.3.1.86 | - | -
3-oxoacyl-[acyl-carrier-protein] reductase (n-C8_0) | H+ + NADPH + 3-Oxooctanoyl-[acyl-carrier protein] <-> (R)-3-Hydroxyoctanoyl-[acyl-carrier protein] + NADP+ | cytosol | 1.1.1.100, 2.3.1.-, 2.3.1.85 | - | -
3-hydroxyacyl-[acyl-carrier-protein] dehydratase (n-C8_0) | (R)-3-Hydroxyoctanoyl-[acyl-carrier protein] -> H2O + trans-Oct-2-enoyl-[acyl-carrier protein] | cytosol | 2.3.1.-, 2.3.1.85, 2.3.1.86 | - | -
enoyl-[acyl-carrier-protein] reductase (NADPH) (n-C8_0) | H+ + trans-Oct-2-enoyl-[acyl-carrier protein] + NADPH -> NADP+ + Octanoyl-ACP (n-C8_0ACP) | cytosol | 2.3.1.86 | - | -
3-oxoacyl-[acyl-carrier-protein] synthase (n-C10_0) | H+ + Malonyl-[acyl-carrier protein] + Octanoyl-ACP (n-C8_0ACP) -> CO2 + 3-Oxodecanoyl-[acyl-carrier protein] + acyl carrier protein | cytosol | 2.3.1.86 | - | -
3-oxoacyl-[acyl-carrier-protein] reductase (n-C10_0) | H+ + 3-Oxodecanoyl-[acyl-carrier protein] + NADPH <-> (R)-3-Hydroxydecanoyl-[acyl-carrier protein] + NADP+ | cytosol | 1.1.1.100, 2.3.1.-, 2.3.1.85 | - | -
3-hydroxyacyl-[acyl-carrier-protein] dehydratase (n-C10_0) | (R)-3-Hydroxydecanoyl-[acyl-carrier protein] -> H2O + trans-Dec-2-enoyl-[acyl-carrier protein] | cytosol | 2.3.1.-, 2.3.1.85, 2.3.1.86 | - | -
enoyl-[acyl-carrier-protein] reductase (NADPH) (n-C10_0) | H+ + trans-Dec-2-enoyl-[acyl-carrier protein] + NADPH -> NADP+ + Decanoyl-ACP (n-C10_0ACP) | cytosol | 2.3.1.86 | - | -
3-oxoacyl-[acyl-carrier-protein] synthase (n-C12_0) | H+ + Malonyl-[acyl-carrier protein] + Decanoyl-ACP (n-C10_0ACP) -> CO2 + 3-Oxododecanoyl-[acyl-carrier protein] + acyl carrier protein | cytosol | 2.3.1.86 | - | -
3-oxoacyl-[acyl-carrier-protein] reductase (n-C12_0) | H+ + NADPH + 3-Oxododecanoyl-[acyl-carrier protein] <-> (R)-3-Hydroxydodecanoyl-[acyl-carrier protein] + NADP+ | cytosol | 1.1.1.100, 2.3.1.-, 2.3.1.85 | - | -
3-hydroxyacyl-[acyl-carrier-protein] dehydratase (n-C12_0) | (R)-3-Hydroxydodecanoyl-[acyl-carrier protein] -> H2O + trans-Dodec-2-enoyl-[acyl-carrier protein] | cytosol | 2.3.1.-, 2.3.1.85, 2.3.1.86 | - | -
enoyl-[acyl-carrier-protein] reductase (NADPH) (n-C12_0) | H+ + trans-Dodec-2-enoyl-[acyl-carrier protein] + NADPH -> NADP+ + Dodecanoyl-ACP (n-C12_0ACP) | cytosol | 2.3.1.86 | - | -
3-oxoacyl-[acyl-carrier-protein] synthase (n-C14_0) | H+ + Malonyl-[acyl-carrier protein] + Dodecanoyl-ACP (n-C12_0ACP) -> CO2 + 3-Oxotetradecanoyl-[acyl-carrier protein] + acyl carrier protein | cytosol | 2.3.1.86 | - | -
3-oxoacyl-[acyl-carrier-protein] reductase (n-C14_0) | H+ + NADPH + 3-Oxotetradecanoyl-[acyl-carrier protein] -> (R)-3-Hydroxytetradecanoyl-[acyl-carrier protein] + NADP+ | cytosol | 1.1.1.100, 2.3.1.-, 2.3.1.85 | - | -
3-hydroxyacyl-[acyl-carrier-protein] dehydratase (n-C14_0) | (R)-3-Hydroxytetradecanoyl-[acyl-carrier protein] -> H2O + trans-Tetradec-2-enoyl-[acyl-carrier protein] | cytosol | 2.3.1.-, 2.3.1.85, 2.3.1.86 | - | -
enoyl-[acyl-carrier-protein] reductase (NADPH) (n-C14_0) | H+ + trans-Tetradec-2-enoyl-[acyl-carrier protein] + NADPH -> NADP+ + Myristoyl-ACP (n-C14_0ACP) | cytosol | 2.3.1.86 | - | -
3-oxoacyl-[acyl-carrier-protein] synthase (n-C16_0) | H+ + Malonyl-[acyl-carrier protein] + Myristoyl-ACP (n-C14_0ACP) -> CO2 + 3-Oxohexadecanoyl-[acyl-carrier protein] + acyl carrier protein | cytosol | 2.3.1.86 | - | -
3-oxoacyl-[acyl-carrier-protein] reductase (n-C16_0) | H+ + NADPH + 3-Oxohexadecanoyl-[acyl-carrier protein] <-> R-3-hydroxypalmitoyl-[acyl-carrier protein] + NADP+ | cytosol | 1.1.1.100, 2.3.1.-, 2.3.1.85 | - | -
3-hydroxyacyl-[acyl-carrier-protein] dehydratase (n-C16_0) | R-3-hydroxypalmitoyl-[acyl-carrier protein] -> H2O + trans-Hexadec-2-enoyl-[acyl-carrier protein] | cytosol | 2.3.1.-, 2.3.1.85, 2.3.1.86 | - | -
enoyl-[acyl-carrier-protein] reductase (NADPH) (n-C16_0) | H+ + trans-Hexadec-2-enoyl-[acyl-carrier protein] + NADPH -> NADP+ + Palmitoyl-ACP (n-C16_0ACP) | cytosol | 1.3.1.10 | - | -
3-oxoacyl-[acyl-carrier-protein] synthase (n-C18_0) | H+ + Malonyl-[acyl-carrier protein] + Palmitoyl-ACP (n-C16_0ACP) -> CO2 + 3-Oxooctadecanoyl-[acyl-carrier protein] + acyl carrier protein | cytosol | 2.3.1.41 | - | -
3-oxoacyl-[acyl-carrier-protein] reductase (n-C18_0) | H+ + NADPH + 3-Oxooctadecanoyl-[acyl-carrier protein] -> (R)-3-Hydroxyoctadecanoyl-[acyl-carrier protein] + NADP+ | cytosol | 1.1.1.100 | - | -
3-hydroxyacyl-[acyl-carrier-protein] dehydratase (n-C18_0) | (R)-3-Hydroxyoctadecanoyl-[acyl-carrier protein] -> H2O + trans-octadec-2-enoyl-[acyl-carrier protein] | cytosol | 2.3.1.-, 4.2.1.-, 4.2.1.61 | - | -
enoyl-[acyl-carrier-protein] reductase (NADPH) (n-C18_0) | H+ + trans-octadec-2-enoyl-[acyl-carrier protein] + NADPH -> NADP+ + Octadecanoyl-ACP (n-C18_0ACP) | cytosol | 1.3.1.10 | - | -
trans-2-decenoyl-ACP isomerase | trans-Dec-2-enoyl-[acyl-carrier protein] <-> cis-dec-3-enoyl-[acyl-carrier protein] (n-C10_1) | cytosol | - | - | -
3-oxoacyl-[acyl-carrier-protein] synthase (n-C12_1) | H+ + Malonyl-[acyl-carrier protein] + cis-dec-3-enoyl-[acyl-carrier protein] (n-C10_1) -> CO2 + 3-oxo-cis-dodec-5-enoyl-[acyl-carrier protein] + acyl carrier protein | cytosol | 2.3.1.41 | - | -
3-oxoacyl-[acyl-carrier-protein] reductase (n-C12_1) | H+ + NADPH + 3-oxo-cis-dodec-5-enoyl-[acyl-carrier protein] -> (R)-3-hydroxy-cis-dodec-5-enoyl-[acyl-carrier protein] + NADP+ | cytosol | 1.1.1.100 | - | -
3-hydroxyacyl-[acyl-carrier-protein] dehydratase (n-C12_1) | (R)-3-hydroxy-cis-dodec-5-enoyl-[acyl-carrier protein] -> H2O + trans-3-cis-5-dodecenoyl-[acyl-carrier protein] | cytosol | 4.2.1.61 | - | -
enoyl-[acyl-carrier-protein] reductase (NADPH) (n-C12_1) | H+ + trans-3-cis-5-dodecenoyl-[acyl-carrier protein] + NADPH -> NADP+ + cis-dodec-5-enoyl-[acyl-carrier protein] (n-C12_1) | cytosol | 1.3.1.10 | - | -
3-oxoacyl-[acyl-carrier-protein] synthase (n-C14_1) | H+ + Malonyl-[acyl-carrier protein] + cis-dodec-5-enoyl-[acyl-carrier protein] (n-C12_1) -> CO2 + 3-oxo-cis-myristol-7-eoyl-[acyl-carrier protein] + acyl carrier protein | cytosol | 2.3.1.41 | - | -
3-oxoacyl-[acyl-carrier-protein] reductase (n-C14_1) | H+ + NADPH + 3-oxo-cis-myristol-7-eoyl-[acyl-carrier protein] -> (R)-3-hydroxy-cis-myristol-7-eoyl-[acyl-carrier protein] + NADP+ | cytosol | 1.1.1.100 | - | -
3-hydroxyacyl-[acyl-carrier-protein] dehydratase (n-C14_1) | (R)-3-hydroxy-cis-myristol-7-eoyl-[acyl-carrier protein] -> H2O + trans-3-cis-7-myristoleoyl-[acyl-carrier protein] | cytosol | 4.2.1.61 | - | -
enoyl-[acyl-carrier-protein] reductase (NADPH) (n-C14_1) | H+ + trans-3-cis-7-myristoleoyl-[acyl-carrier protein] + NADPH -> NADP+ + cis-tetradec-7-enoyl-[acyl-carrier protein] (n-C14_1) | cytosol | 1.3.1.10 | - | -
3-oxoacyl-[acyl-carrier-protein] synthase (n-C16_1) | H+ + Malonyl-[acyl-carrier protein] + cis-tetradec-7-enoyl-[acyl-carrier protein] (n-C14_1) -> CO2 + 3-oxo-cis-palm-9-eoyl-[acyl-carrier protein] + acyl carrier protein | cytosol | 2.3.1.41 | - | -
3-oxoacyl-[acyl-carrier-protein] reductase (n-C16_1) | H+ + NADPH + 3-oxo-cis-palm-9-eoyl-[acyl-carrier protein] -> (R)-3-hydroxy-cis-palm-9-eoyl-[acyl-carrier protein] + NADP+ | cytosol | 1.1.1.100 | - | -
3-hydroxyacyl-[acyl-carrier-protein] dehydratase (n-C16_1) | (R)-3-hydroxy-cis-palm-9-eoyl-[acyl-carrier protein] -> H2O + trans-3-cis-9-palmitoleoyl-[acyl-carrier protein] | cytosol | 4.2.1.61 | - | -
enoyl-[acyl-carrier-protein] reductase (NADPH) (n-C16_1) | H+ + trans-3-cis-9-palmitoleoyl-[acyl-carrier protein] + NADPH -> NADP+ + cis-hexadec-9-enoyl-[acyl-carrier protein] (n-C16_1) | cytosol | 1.3.1.10 | - | -
3-oxoacyl-[acyl-carrier-protein] synthase (n-C18_1) | H+ + Malonyl-[acyl-carrier protein] + cis-hexadec-9-enoyl-[acyl-carrier protein] (n-C16_1) -> CO2 + 3-oxo-cis-vacc-11-enoyl-[acyl-carrier protein] + acyl carrier protein | cytosol | 2.3.1.179 | - | -
3-oxoacyl-[acyl-carrier-protein] reductase (n-C18_1) | H+ + NADPH + 3-oxo-cis-vacc-11-enoyl-[acyl-carrier protein] -> (R)-3-hydroxy-cis-vacc-11-enoyl-[acyl-carrier protein] + NADP+ | cytosol | 1.1.1.100 | - | -
3-hydroxyacyl-[acyl-carrier-protein] dehydratase (n-C18_1) | (R)-3-hydroxy-cis-vacc-11-enoyl-[acyl-carrier protein] -> H2O + trans-3-cis-11-vacceoyl-[acyl-carrier protein] | cytosol | 4.2.1.61 | - | -
enoyl-[acyl-carrier-protein] reductase (NADPH) (n-C18_1) | H+ + trans-3-cis-11-vacceoyl-[acyl-carrier protein] + NADPH -> NADP+ + cis-octadec-11-enoyl-[acyl-carrier protein] (n-C18_1) | cytosol | 1.3.1.10 | - | -
D-alanine-D-alanine ligase (reversible) | ATP + 2 D-Alanine <-> ADP + H+ + Phosphate + D-Alanyl-D-alanine | cytosol | 6.3.2.4 | - | -
UDP-N-acetylmuramoyl-L-alanyl-D-glutamyl-meso-2,6-diaminopimeloyl-D-alanyl-D-alanine synthetase | ATP + D-Alanyl-D-alanine + UDP-N-acetylmuramoyl-L-alanyl-D-gamma-glutamyl-meso-2,6-diaminopimelate -> ADP + H+ + Phosphate + UDP-N-acetylmuramoyl-L-alanyl-D-glutamyl-meso-2,6-diaminopimeloyl-D-alanyl-D-alanine | cytosol | 6.3.2.10 | - | -
phospho-N-acetylmuramoyl-pentapeptide-transferase (meso-2,6-diaminopimelate) | Undecaprenyl phosphate + UDP-N-acetylmuramoyl-L-alanyl-D-glutamyl-meso-2,6-diaminopimeloyl-D-alanyl-D-alanine -> UMP + Undecaprenyl-diphospho-N-acetylmuramoyl-L-alanyl-D-glutamyl-meso-2,6-diaminopimeloyl-D-alanyl-D-alanine | cytosol | 2.7.8.13 | - | -
UDP-N-acetylglucosamine-N-acetylmuramyl-(pentapeptide)pyrophosphoryl-undecaprenol N-acetylglucosamine transferase | Undecaprenyl-diphospho-N-acetylmuramoyl-L-alanyl-D-glutamyl-meso-2,6-diaminopimeloyl-D-alanyl-D-alanine + UDP-N-acetyl-D-glucosamine -> H+ + UDP + Undecaprenyl-diphospho-N-acetylmuramoyl-(N-acetylglucosamine)-L-ala-D-glu-meso-2,6-diaminopimeloyl-D-ala-D-ala | cytosol | 2.4.1.227 | - | -
mannose-1-phosphate guanylyltransferase(GDP) | H+ + GDP + D-Mannose 1-phosphate -> Phosphate + GDP-D-mannose | cytosol | 2.7.7.22 | - | -
GDP-D-mannose dehydratase | GDP-D-mannose -> H2O + GDP-4-dehydro-6-deoxy-D-mannose | cytosol | 4.2.1.47 | - | -
undecaprenyl-diphosphatase | H2O + Undecaprenyl diphosphate -> H+ + Phosphate + Undecaprenyl phosphate | cytosol | - | - | -
glucose-1-phosphate thymidylyltransferase | H+ + dTTP + D-Glucose 1-phosphate -> Diphosphate + dTDPglucose | cytosol | 2.7.7.24 | - | -
dTDPglucose 4,6-dehydratase | dTDPglucose -> H2O + dTDP-4-dehydro-6-deoxy-D-glucose | cytosol | 4.2.1.46 | - | -
dTDP-4-dehydrorhamnose 3,5-epimerase | dTDP-4-dehydro-6-deoxy-D-glucose -> dTDP-4-dehydro-6-deoxy-L-mannose | cytosol | 5.1.3.13 | - | -
dTDP-4-dehydrorhamnose reductase | H+ + NADPH + dTDP-4-dehydro-6-deoxy-L-mannose -> NADP+ + dTDP-L-rhamnose | cytosol | 1.1.1.133 | - | -
myo-inositol 1-phosphatase | H2O + 1D-myo-Inositol 1-phosphate -> Phosphate + myo-Inositol | cytosol | 3.1.3.25 | - | -
glucosamine-1-phosphate N-acetyltransferase | Acetyl-CoA + D-Glucosamine 1-phosphate -> H+ + CoA + N-Acetyl-D-glucosamine 1-phosphate | cytosol | 2.3.1.157, 2.3.1.4 | - | -
UDP-N-acetylglucosamine diphosphorylase | H+ + UTP + N-Acetyl-D-glucosamine 1-phosphate -> Diphosphate + UDP-N-acetyl-D-glucosamine | cytosol | 2.7.7.23 | - | -
UDP-N-acetylglucosamine 1-carboxyvinyltransferase | Phosphoenolpyruvate + UDP-N-acetyl-D-glucosamine -> Phosphate + UDP-N-acetyl-3-O-(1-carboxyvinyl)-D-glucosamine | cytosol | 2.5.1.7 | - | -
UDP-N-acetylenolpyruvoylglucosamine reductase | H+ + NADPH + UDP-N-acetyl-3-O-(1-carboxyvinyl)-D-glucosamine -> NADP+ + UDP-N-acetylmuramate | cytosol | 1.3.1.98 | - | -
UDP-N-acetylmuramoyl-L-alanine synthetase | ATP + L-Alanine + UDP-N-acetylmuramate -> ADP + H+ + Phosphate + UDP-N-acetylmuramoyl-L-alanine | cytosol | 6.3.2.8 | - | -
UDP-N-acetylmuramoyl-L-alanyl-D-glutamate synthetase | ATP + D-Glutamate + UDP-N-acetylmuramoyl-L-alanine -> ADP + H+ + Phosphate + UDP-N-acetylmuramoyl-L-alanyl-D-glutamate | cytosol | 6.3.2.9 | - | -
UDP-N-acetylmuramoyl-L-alanyl-D-glutamyl-meso-2,6-diaminopimelate synthetase | ATP + meso-2,6-Diaminoheptanedioate + UDP-N-acetylmuramoyl-L-alanyl-D-glutamate -> ADP + H+ + Phosphate + UDP-N-acetylmuramoyl-L-alanyl-D-gamma-glutamyl-meso-2,6-diaminopimelate | cytosol | 6.3.2.13 | - | -